# Metabolic pathways - Roseimicrobium sp. ORNL1 (part 1 of 7)
KEGG pathway roo01100
Organism: Roseimicrobium sp. ORNL1 (Prokaryotes > Bacteria > Verrucomicrobiota > Roseimicrobium)
Genes are placed on KEGG's reference pathway by orthology. The organism may not use every step.
Class: Pathway map

Fatty acid biosynthesis, elongation (module M00083, complete in this genome):
1. Acetyl-[acyl-carrier protein] + Malonyl-[acyl-carrier protein] <=> Acetoacetyl-[acp]. Acetyl-[acyl-carrier protein] + Malonyl-[acyl-carrier protein] <=> Acetoacetyl-[acp] + CO2 + Acyl-carrier protein (R04355, EC 2.3.1.179). Catalysed by 3-oxoacyl-[acyl-carrier-protein] synthase II: G5S37_18050, fabF (G5S37_18345), G5S37_22135.
2. Acetoacetyl-[acp] <=> (3R)-3-Hydroxybutanoyl-[acyl-carrier protein]. (3R)-3-Hydroxybutanoyl-[acyl-carrier protein] + NADP+ <=> Acetoacetyl-[acp] + NADPH + H+ (R04533, EC 1.1.1.100). Catalysed by 3-oxoacyl-[acyl-carrier protein] reductase: G5S37_03480, G5S37_10220, G5S37_12770, fabG (G5S37_17785), G5S37_22145, G5S37_26990, G5S37_27350.
3. (3R)-3-Hydroxybutanoyl-[acyl-carrier protein] <=> But-2-enoyl-[acyl-carrier protein]. (3R)-3-Hydroxybutanoyl-[acyl-carrier protein] <=> But-2-enoyl-[acyl-carrier protein] + H2O (R04428, EC 4.2.1.59). Catalysed by 3-hydroxyacyl-[acyl-carrier-protein] dehydratase: G5S37_12190; UDP-3-O-[3-hydroxymyristoyl] N-acetylglucosamine deacetylase / 3-hydroxyacyl-[acyl-carrier-protein] dehydratase: G5S37_26130.
4. But-2-enoyl-[acyl-carrier protein] <=> Butyryl-[acp]. Butyryl-[acp] + NAD+ <=> But-2-enoyl-[acyl-carrier protein] + NADH + H+ (R04429, EC 1.3.1.9). Catalysed by enoyl-[acyl-carrier protein] reductase I: G5S37_31590. Alternatively: Butyryl-[acp] + NADP+ <=> But-2-enoyl-[acyl-carrier protein] + NADPH + H+ (R04430, EC 1.3.1.10, 1.3.1.-). Catalysed by enoyl-[acyl-carrier protein] reductase I: G5S37_31590; mitochondrial enoyl-[acyl-carrier protein] reductase / trans-2-enoyl-CoA reductase: G5S37_20485.
5. Butyryl-[acp] + Malonyl-[acyl-carrier protein] <=> 3-Oxohexanoyl-[acp]. Butyryl-[acp] + Malonyl-[acyl-carrier protein] <=> 3-Oxohexanoyl-[acp] + CO2 + Acyl-carrier protein (R04952, EC 2.3.1.179). Catalysed by 3-oxoacyl-[acyl-carrier-protein] synthase II: G5S37_18050, fabF, G5S37_22135.
6. 3-Oxohexanoyl-[acp] <=> (3R)-3-Hydroxyhexanoyl-[acyl-carrier protein]. (3R)-3-Hydroxyhexanoyl-[acyl-carrier protein] + NADP+ <=> 3-Oxohexanoyl-[acp] + NADPH + H+ (R04953, EC 1.1.1.100). Catalysed by 3-oxoacyl-[acyl-carrier protein] reductase: G5S37_03480, G5S37_10220, G5S37_12770, fabG, G5S37_22145, G5S37_26990, G5S37_27350.
7. (3R)-3-Hydroxyhexanoyl-[acyl-carrier protein] <=> trans-Hex-2-enoyl-[acp]. (3R)-3-Hydroxyhexanoyl-[acyl-carrier protein] <=> trans-Hex-2-enoyl-[acp] + H2O (R04954, EC 4.2.1.59). Catalysed by 3-hydroxyacyl-[acyl-carrier-protein] dehydratase: G5S37_12190; UDP-3-O-[3-hydroxymyristoyl] N-acetylglucosamine deacetylase / 3-hydroxyacyl-[acyl-carrier-protein] dehydratase: G5S37_26130.
8. trans-Hex-2-enoyl-[acp] <=> Hexanoyl-[acp]. Hexanoyl-[acp] + NAD+ <=> trans-Hex-2-enoyl-[acp] + NADH + H+ (R04955, EC 1.3.1.9). Catalysed by enoyl-[acyl-carrier protein] reductase I: G5S37_31590. Alternatively: Hexanoyl-[acp] + NADP+ <=> trans-Hex-2-enoyl-[acp] + NADPH + H+ (R04956, EC 1.3.1.10, 1.3.1.-). Catalysed by enoyl-[acyl-carrier protein] reductase I: G5S37_31590; mitochondrial enoyl-[acyl-carrier protein] reductase / trans-2-enoyl-CoA reductase: G5S37_20485.
9. Hexanoyl-[acp] + Malonyl-[acyl-carrier protein] <=> 3-Oxooctanoyl-[acp]. Hexanoyl-[acp] + Malonyl-[acyl-carrier protein] <=> 3-Oxooctanoyl-[acp] + CO2 + Acyl-carrier protein (R04957, EC 2.3.1.179). Catalysed by 3-oxoacyl-[acyl-carrier-protein] synthase II: G5S37_18050, fabF, G5S37_22135.
10. 3-Oxooctanoyl-[acp] <=> (3R)-3-Hydroxyoctanoyl-[acyl-carrier protein]. (3R)-3-Hydroxyoctanoyl-[acyl-carrier protein] + NADP+ <=> 3-Oxooctanoyl-[acp] + NADPH + H+ (R04536, EC 1.1.1.100). Catalysed by 3-oxoacyl-[acyl-carrier protein] reductase: G5S37_03480, G5S37_10220, G5S37_12770, fabG, G5S37_22145, G5S37_26990, G5S37_27350.
11. (3R)-3-Hydroxyoctanoyl-[acyl-carrier protein] <=> trans-Oct-2-enoyl-[acp]. (3R)-3-Hydroxyoctanoyl-[acyl-carrier protein] <=> trans-Oct-2-enoyl-[acp] + H2O (R04537, EC 4.2.1.59). Catalysed by 3-hydroxyacyl-[acyl-carrier-protein] dehydratase: G5S37_12190; UDP-3-O-[3-hydroxymyristoyl] N-acetylglucosamine deacetylase / 3-hydroxyacyl-[acyl-carrier-protein] dehydratase: G5S37_26130.
12. trans-Oct-2-enoyl-[acp] <=> Octanoyl-[acp]. Octanoyl-[acp] + NAD+ <=> trans-Oct-2-enoyl-[acp] + NADH + H+ (R04958, EC 1.3.1.9). Catalysed by enoyl-[acyl-carrier protein] reductase I: G5S37_31590. Alternatively: Octanoyl-[acp] + NADP+ <=> trans-Oct-2-enoyl-[acp] + NADPH + H+ (R04959, EC 1.3.1.10, 1.3.1.-). Catalysed by enoyl-[acyl-carrier protein] reductase I: G5S37_31590; mitochondrial enoyl-[acyl-carrier protein] reductase / trans-2-enoyl-CoA reductase: G5S37_20485.
13. Octanoyl-[acp] + Malonyl-[acyl-carrier protein] <=> 3-Oxodecanoyl-[acp]. Octanoyl-[acp] + Malonyl-[acyl-carrier protein] <=> 3-Oxodecanoyl-[acp] + CO2 + Acyl-carrier protein (R04960, EC 2.3.1.179). Catalysed by 3-oxoacyl-[acyl-carrier-protein] synthase II: G5S37_18050, fabF, G5S37_22135.
14. 3-Oxodecanoyl-[acp] <=> (3R)-3-Hydroxydecanoyl-[acyl-carrier protein]. (3R)-3-Hydroxydecanoyl-[acyl-carrier protein] + NADP+ <=> 3-Oxodecanoyl-[acp] + NADPH (R04534, EC 1.1.1.100). Catalysed by 3-oxoacyl-[acyl-carrier protein] reductase: G5S37_03480, G5S37_10220, G5S37_12770, fabG, G5S37_22145, G5S37_26990, G5S37_27350.
15. (3R)-3-Hydroxydecanoyl-[acyl-carrier protein] <=> trans-Dec-2-enoyl-[acp]. (3R)-3-Hydroxydecanoyl-[acyl-carrier protein] <=> trans-Dec-2-enoyl-[acp] + H2O (R04535, EC 4.2.1.59). Catalysed by 3-hydroxyacyl-[acyl-carrier-protein] dehydratase: G5S37_12190; UDP-3-O-[3-hydroxymyristoyl] N-acetylglucosamine deacetylase / 3-hydroxyacyl-[acyl-carrier-protein] dehydratase: G5S37_26130.
16. trans-Dec-2-enoyl-[acp] <=> Decanoyl-[acp]. Decanoyl-[acp] + NAD+ <=> trans-Dec-2-enoyl-[acp] + NADH + H+ (R04961, EC 1.3.1.9). Catalysed by enoyl-[acyl-carrier protein] reductase I: G5S37_31590. Alternatively: Decanoyl-[acp] + NADP+ <=> trans-Dec-2-enoyl-[acp] + NADPH + H+ (R04962, EC 1.3.1.10, 1.3.1.-). Catalysed by enoyl-[acyl-carrier protein] reductase I: G5S37_31590; mitochondrial enoyl-[acyl-carrier protein] reductase / trans-2-enoyl-CoA reductase: G5S37_20485.
17. Decanoyl-[acp] + Malonyl-[acyl-carrier protein] <=> 3-Oxododecanoyl-[acp]. Decanoyl-[acp] + Malonyl-[acyl-carrier protein] <=> 3-Oxododecanoyl-[acp] + CO2 + Acyl-carrier protein (R04963, EC 2.3.1.179). Catalysed by 3-oxoacyl-[acyl-carrier-protein] synthase II: G5S37_18050, fabF, G5S37_22135.
18. 3-Oxododecanoyl-[acp] <=> (3R)-3-Hydroxydodecanoyl-[acyl-carrier protein]. (3R)-3-Hydroxydodecanoyl-[acyl-carrier protein] + NADP+ <=> 3-Oxododecanoyl-[acp] + NADPH + H+ (R04964, EC 1.1.1.100). Catalysed by 3-oxoacyl-[acyl-carrier protein] reductase: G5S37_03480, G5S37_10220, G5S37_12770, fabG, G5S37_22145, G5S37_26990, G5S37_27350.
19. (3R)-3-Hydroxydodecanoyl-[acyl-carrier protein] <=> trans-Dodec-2-enoyl-[acp]. (3R)-3-Hydroxydodecanoyl-[acyl-carrier protein] <=> trans-Dodec-2-enoyl-[acp] + H2O (R04965, EC 4.2.1.59). Catalysed by 3-hydroxyacyl-[acyl-carrier-protein] dehydratase: G5S37_12190; UDP-3-O-[3-hydroxymyristoyl] N-acetylglucosamine deacetylase / 3-hydroxyacyl-[acyl-carrier-protein] dehydratase: G5S37_26130.
20. trans-Dodec-2-enoyl-[acp] <=> Dodecanoyl-[acyl-carrier protein]. Dodecanoyl-[acyl-carrier protein] + NAD+ <=> trans-Dodec-2-enoyl-[acp] + NADH + H+ (R04724, EC 1.3.1.9). Catalysed by enoyl-[acyl-carrier protein] reductase I: G5S37_31590. Alternatively: Dodecanoyl-[acyl-carrier protein] + NADP+ <=> trans-Dodec-2-enoyl-[acp] + NADPH + H+ (R04725, EC 1.3.1.10, 1.3.1.-). Catalysed by enoyl-[acyl-carrier protein] reductase I: G5S37_31590; mitochondrial enoyl-[acyl-carrier protein] reductase / trans-2-enoyl-CoA reductase: G5S37_20485.
21. Dodecanoyl-[acyl-carrier protein] + Malonyl-[acyl-carrier protein] <=> 3-Oxotetradecanoyl-[acp]. Dodecanoyl-[acyl-carrier protein] + Malonyl-[acyl-carrier protein] <=> 3-Oxotetradecanoyl-[acp] + CO2 + Acyl-carrier protein (R04726, EC 2.3.1.179). Catalysed by 3-oxoacyl-[acyl-carrier-protein] synthase II: G5S37_18050, fabF, G5S37_22135.
22. 3-Oxotetradecanoyl-[acp] <=> (3R)-3-Hydroxytetradecanoyl-[acyl-carrier protein]. (3R)-3-Hydroxytetradecanoyl-[acyl-carrier protein] + NADP+ <=> 3-Oxotetradecanoyl-[acp] + NADPH + H+ (R04566, EC 1.1.1.100). Catalysed by 3-oxoacyl-[acyl-carrier protein] reductase: G5S37_03480, G5S37_10220, G5S37_12770, fabG, G5S37_22145, G5S37_26990, G5S37_27350.
23. (3R)-3-Hydroxytetradecanoyl-[acyl-carrier protein] <=> trans-Tetradec-2-enoyl-[acp]. (3R)-3-Hydroxytetradecanoyl-[acyl-carrier protein] <=> trans-Tetradec-2-enoyl-[acp] + H2O (R04568, EC 4.2.1.59). Catalysed by 3-hydroxyacyl-[acyl-carrier-protein] dehydratase: G5S37_12190; UDP-3-O-[3-hydroxymyristoyl] N-acetylglucosamine deacetylase / 3-hydroxyacyl-[acyl-carrier-protein] dehydratase: G5S37_26130.
24. trans-Tetradec-2-enoyl-[acp] <=> Tetradecanoyl-[acp]. Tetradecanoyl-[acp] + NAD+ <=> trans-Tetradec-2-enoyl-[acp] + NADH + H+ (R04966, EC 1.3.1.9). Catalysed by enoyl-[acyl-carrier protein] reductase I: G5S37_31590. Alternatively: Tetradecanoyl-[acp] + NADP+ <=> trans-Tetradec-2-enoyl-[acp] + NADPH + H+ (R04967, EC 1.3.1.10, 1.3.1.-). Catalysed by enoyl-[acyl-carrier protein] reductase I: G5S37_31590; mitochondrial enoyl-[acyl-carrier protein] reductase / trans-2-enoyl-CoA reductase: G5S37_20485.
25. Tetradecanoyl-[acp] + Malonyl-[acyl-carrier protein] <=> 3-Oxohexadecanoyl-[acp]. Tetradecanoyl-[acp] + Malonyl-[acyl-carrier protein] <=> 3-Oxohexadecanoyl-[acp] + CO2 + Acyl-carrier protein (R04968, EC 2.3.1.179). Catalysed by 3-oxoacyl-[acyl-carrier-protein] synthase II: G5S37_18050, fabF, G5S37_22135.
26. 3-Oxohexadecanoyl-[acp] <=> (3R)-3-Hydroxypalmitoyl-[acyl-carrier protein]. (3R)-3-Hydroxypalmitoyl-[acyl-carrier protein] + NADP+ <=> 3-Oxohexadecanoyl-[acp] + NADPH + H+ (R04543, EC 1.1.1.100). Catalysed by 3-oxoacyl-[acyl-carrier protein] reductase: G5S37_03480, G5S37_10220, G5S37_12770, fabG, G5S37_22145, G5S37_26990, G5S37_27350.
27. (3R)-3-Hydroxypalmitoyl-[acyl-carrier protein] <=> trans-Hexadec-2-enoyl-[acp]. (3R)-3-Hydroxypalmitoyl-[acyl-carrier protein] <=> trans-Hexadec-2-enoyl-[acp] + H2O (R04544, EC 4.2.1.59). Catalysed by 3-hydroxyacyl-[acyl-carrier-protein] dehydratase: G5S37_12190; UDP-3-O-[3-hydroxymyristoyl] N-acetylglucosamine deacetylase / 3-hydroxyacyl-[acyl-carrier-protein] dehydratase: G5S37_26130.
28. trans-Hexadec-2-enoyl-[acp] <=> Hexadecanoyl-[acp]. Hexadecanoyl-[acp] + NAD+ <=> trans-Hexadec-2-enoyl-[acp] + NADH + H+ (R04969, EC 1.3.1.9). Catalysed by enoyl-[acyl-carrier protein] reductase I: G5S37_31590. Alternatively: Hexadecanoyl-[acp] + NADP+ <=> trans-Hexadec-2-enoyl-[acp] + NADPH + H+ (R04970, EC 1.3.1.10, 1.3.1.-). Catalysed by enoyl-[acyl-carrier protein] reductase I: G5S37_31590; mitochondrial enoyl-[acyl-carrier protein] reductase / trans-2-enoyl-CoA reductase: G5S37_20485.

Citrate cycle (TCA cycle, Krebs cycle) (module M00009, complete in this genome):
1. Acetyl-CoA + Oxaloacetate <=> Citrate. Citrate + CoA <=> Acetyl-CoA + H2O + Oxaloacetate (R00351, EC 2.3.3.1). Catalysed by citrate synthase: G5S37_04045.
2. Citrate <=> Isocitrate. Citrate <=> cis-Aconitate + H2O (R01325, EC 4.2.1.3). Catalysed by aconitate hydratase: acnA (G5S37_01860). Then: Isocitrate <=> cis-Aconitate + H2O (R01900, EC 4.2.1.3). Catalysed by aconitate hydratase: acnA. Alternatively: Citrate <=> Isocitrate (R01324, EC 4.2.1.3). Catalysed by aconitate hydratase: acnA.
3. Isocitrate <=> 2-Oxoglutarate. Isocitrate + NADP+ <=> Oxalosuccinate + NADPH + H+ (R01899, EC 1.1.1.42). Catalysed by isocitrate dehydrogenase: icd (G5S37_14245). Then: Oxalosuccinate <=> 2-Oxoglutarate + CO2 (R00268, EC 1.1.1.42). Catalysed by isocitrate dehydrogenase: icd. Alternatively: Isocitrate + NADP+ <=> 2-Oxoglutarate + CO2 + NADPH + H+ (R00267, EC 1.1.1.42). Catalysed by isocitrate dehydrogenase: icd.
4. 2-Oxoglutarate + Enzyme N6-(lipoyl)lysine => [Dihydrolipoyllysine-residue succinyltransferase] S-succinyldihydrolipoyllysine. 2-Oxoglutarate + Thiamin diphosphate <=> 3-Carboxy-1-hydroxypropyl-ThPP + CO2 (R00621, EC 1.2.4.2). Catalysed by 2-oxoglutarate dehydrogenase E1 component: G5S37_05520. Then: 3-Carboxy-1-hydroxypropyl-ThPP + Enzyme N6-(lipoyl)lysine <=> [Dihydrolipoyllysine-residue succinyltransferase] S-succinyldihydrolipoyllysine + Thiamin diphosphate (R03316, EC 1.2.4.2). Catalysed by 2-oxoglutarate dehydrogenase E1 component: G5S37_05520. Alternatively: 2-Oxoglutarate + Enzyme N6-(lipoyl)lysine <=> [Dihydrolipoyllysine-residue succinyltransferase] S-succinyldihydrolipoyllysine + CO2 (R01700, EC 1.2.4.2). Catalysed by 2-oxoglutarate dehydrogenase E1 component: G5S37_05520.
5. [Dihydrolipoyllysine-residue succinyltransferase] S-succinyldihydrolipoyllysine => Succinyl-CoA + Enzyme N6-(dihydrolipoyl)lysine. Succinyl-CoA + Enzyme N6-(dihydrolipoyl)lysine <=> CoA + [Dihydrolipoyllysine-residue succinyltransferase] S-succinyldihydrolipoyllysine (R02570, EC 2.3.1.61). Catalysed by 2-oxoglutarate dehydrogenase E2 component (dihydrolipoamide succinyltransferase): sucB (G5S37_05535).
6. Enzyme N6-(dihydrolipoyl)lysine <=> Enzyme N6-(lipoyl)lysine. Enzyme N6-(dihydrolipoyl)lysine + NAD+ <=> Enzyme N6-(lipoyl)lysine + NADH + H+ (R07618, EC 1.8.1.4). Catalysed by dihydrolipoyl dehydrogenase: lpdA (G5S37_30105).
- Alternative to steps 4-5: 2-Oxoglutarate <=> Succinyl-CoA. 2 Reduced ferredoxin + Succinyl-CoA + CO2 + 2 H+ <=> 2 Oxidized ferredoxin + 2-Oxoglutarate + CoA (R01197, EC 1.2.7.11, 1.2.7.3). Catalysed by 2-oxoglutarate/2-oxoacid ferredoxin oxidoreductase subunit alpha: G5S37_02640; 2-oxoglutarate/2-oxoacid ferredoxin oxidoreductase subunit beta: G5S37_02645.
7. Succinyl-CoA <=> Succinate. ATP + Succinate + CoA <=> ADP + Orthophosphate + Succinyl-CoA (R00405, EC 6.2.1.5). Catalysed by succinyl-CoA synthetase alpha subunit: sucD (G5S37_24005); succinyl-CoA synthetase beta subunit: sucC (G5S37_24015).
8. Succinate <=> Fumarate. Quinone + Succinate <=> Hydroquinone + Fumarate (R02164, EC 1.3.5.1). Catalysed by succinate dehydrogenase flavoprotein subunit: G5S37_21555; succinate dehydrogenase iron-sulfur subunit: G5S37_21560; succinate dehydrogenase cytochrome b subunit: G5S37_21550.
9. Fumarate <=> (S)-Malate. (S)-Malate <=> Fumarate + H2O (R01082, EC 4.2.1.2). Catalysed by fumarate hydratase, class II: G5S37_13715.
10. (S)-Malate <=> Oxaloacetate. (S)-Malate + NAD+ <=> Oxaloacetate + NADH + H+ (R00342, EC 1.1.1.37). Catalysed by malate dehydrogenase: G5S37_07710.

Tetrahydrofolate biosynthesis, GTP => THF (module M00126, complete in this genome):
1. GTP <=> Formamidopyrimidine nucleoside triphosphate. GTP + H2O <=> Formamidopyrimidine nucleoside triphosphate (R00428, EC 3.5.4.16). Catalysed by GTP cyclohydrolase IB: G5S37_07315.
2. Formamidopyrimidine nucleoside triphosphate <=> 2,5-Diaminopyrimidine nucleoside triphosphate. Formamidopyrimidine nucleoside triphosphate + H2O <=> 2,5-Diaminopyrimidine nucleoside triphosphate + Formate (R05046, EC 3.5.4.16). Catalysed by GTP cyclohydrolase IB: G5S37_07315.
3. 2,5-Diaminopyrimidine nucleoside triphosphate <=> 2,5-Diamino-6-(5'-triphosphoryl-3',4'-trihydroxy-2'-oxopentyl)-amino-4-oxopyrimidine (R05048, EC 3.5.4.16). Catalysed by GTP cyclohydrolase IB: G5S37_07315.
4. 2,5-Diamino-6-(5'-triphosphoryl-3',4'-trihydroxy-2'-oxopentyl)-amino-4-oxopyrimidine <=> 7,8-Dihydroneopterin 3'-triphosphate. 7,8-Dihydroneopterin 3'-triphosphate + H2O <=> 2,5-Diamino-6-(5'-triphosphoryl-3',4'-trihydroxy-2'-oxopentyl)-amino-4-oxopyrimidine (R04639, EC 3.5.4.16). Catalysed by GTP cyclohydrolase IB: G5S37_07315.
5. 7,8-Dihydroneopterin 3'-triphosphate <=> Dihydroneopterin phosphate. Reaction R04638. No gene is listed for this step.
6. Dihydroneopterin phosphate <=> 7,8-Dihydroneopterin. Reaction R04621. No gene is listed for this step.
- Alternative to steps 5-6: 7,8-Dihydroneopterin 3'-triphosphate <=> 7,8-Dihydroneopterin. 7,8-Dihydroneopterin 3'-triphosphate + 3 H2O <=> 7,8-Dihydroneopterin + 3 Orthophosphate (R04620, EC 3.1.3.1). Catalysed by alkaline phosphatase: G5S37_27515; alkaline phosphatase D: G5S37_13695.
7. 7,8-Dihydroneopterin <=> 6-(Hydroxymethyl)-7,8-dihydropterin. 7,8-Dihydroneopterin <=> Glycolaldehyde + 6-(Hydroxymethyl)-7,8-dihydropterin (R03504, EC 4.1.2.25). Catalysed by 7,8-dihydroneopterin aldolase/epimerase/oxygenase: G5S37_20095.
8. 6-(Hydroxymethyl)-7,8-dihydropterin <=> 6-Hydroxymethyl-7,8-dihydropterin diphosphate. ATP + 6-(Hydroxymethyl)-7,8-dihydropterin <=> AMP + 6-Hydroxymethyl-7,8-dihydropterin diphosphate (R03503, EC 2.7.6.3). Catalysed by 2-amino-4-hydroxy-6-hydroxymethyldihydropteridine diphosphokinase: folK (G5S37_18755).
9. From the product of step 7: 6-(Hydroxymethyl)-7,8-dihydropterin <=> Dihydropteroate. 6-(Hydroxymethyl)-7,8-dihydropterin + 4-Aminobenzoate <=> Dihydropteroate + H2O (R03066, EC 2.5.1.15). Catalysed by dihydropteroate synthase: folP (G5S37_08790), folP (G5S37_31830).
10. From the product of step 8: 6-Hydroxymethyl-7,8-dihydropterin diphosphate <=> Dihydropteroate. 6-Hydroxymethyl-7,8-dihydropterin diphosphate + 4-Aminobenzoate <=> Diphosphate + Dihydropteroate (R03067, EC 2.5.1.15). Catalysed by dihydropteroate synthase: folP.
11. Dihydropteroate <=> Dihydrofolate. ATP + Dihydropteroate + L-Glutamate <=> ADP + Orthophosphate + Dihydrofolate (R02237, EC 6.3.2.12, 6.3.2.17). Catalysed by dihydrofolate synthase / folylpolyglutamate synthase: G5S37_30585.
12. Dihydrofolate <=> Tetrahydrofolate. Tetrahydrofolate + NAD+ <=> Dihydrofolate + NADH + H+ (R00936, EC 1.5.1.3). Catalysed by dihydrofolate reductase: G5S37_21650, G5S37_27150. Alternatively: Tetrahydrofolate + NADP+ <=> Dihydrofolate + NADPH + H+ (R00939, EC 1.5.1.3). Catalysed by dihydrofolate reductase: G5S37_21650, G5S37_27150.

Pentose phosphate pathway (Pentose phosphate cycle) (module M00004, complete in this genome):
1. beta-D-Glucose 6-phosphate <=> D-Glucono-1,5-lactone 6-phosphate. beta-D-Glucose 6-phosphate + NADP+ <=> D-Glucono-1,5-lactone 6-phosphate + NADPH + H+ (R02736, EC 1.1.1.363, 1.1.1.49). Catalysed by glucose-6-phosphate 1-dehydrogenase: zwf (G5S37_21960). Alternatively: beta-D-Glucose 6-phosphate + NAD+ <=> D-Glucono-1,5-lactone 6-phosphate + NADH + H+ (R10907, EC 1.1.1.363). Catalysed by glucose-6-phosphate 1-dehydrogenase: zwf.
2. D-Glucono-1,5-lactone 6-phosphate <=> 6-Phospho-D-gluconate. D-Glucono-1,5-lactone 6-phosphate + H2O <=> 6-Phospho-D-gluconate (R02035, EC 3.1.1.31). Catalysed by 6-phosphogluconolactonase: G5S37_16790, G5S37_27040.
3. 6-Phospho-D-gluconate <=> D-Ribulose 5-phosphate. 6-Phospho-D-gluconate + NADP+ <=> D-Ribulose 5-phosphate + CO2 + NADPH + H+ (R01528, EC 1.1.1.44). Catalysed by 6-phosphogluconate dehydrogenase: gnd (G5S37_02315). Alternatively: 6-Phospho-D-gluconate + NAD+ <=> D-Ribulose 5-phosphate + CO2 + NADH + H+ (R10221, EC 1.1.1.343). Catalysed by 6-phosphogluconate dehydrogenase: gnd.
4. D-Ribulose 5-phosphate <=> D-Xylulose 5-phosphate (R01529, EC 5.1.3.1). Catalysed by ribulose-phosphate 3-epimerase: rpe (G5S37_26410).
5. From the product of step 3: D-Ribulose 5-phosphate <=> D-Ribose 5-phosphate. D-Ribose 5-phosphate <=> D-Ribulose 5-phosphate (R01056, EC 5.3.1.6). Catalysed by ribose 5-phosphate isomerase B: rpiB (G5S37_30620).
6. D-Ribose 5-phosphate + D-Xylulose 5-phosphate <=> Sedoheptulose 7-phosphate + D-Glyceraldehyde 3-phosphate. Sedoheptulose 7-phosphate + D-Glyceraldehyde 3-phosphate <=> D-Ribose 5-phosphate + D-Xylulose 5-phosphate (R01641, EC 2.2.1.1). Catalysed by transketolase: tkt (G5S37_31630).
7. Sedoheptulose 7-phosphate + D-Glyceraldehyde 3-phosphate <=> D-Erythrose 4-phosphate + D-Fructose 6-phosphate (R08575, EC 2.2.1.2). Catalysed by transaldolase: G5S37_00880, tal (G5S37_24345).
8. D-Erythrose 4-phosphate + D-Xylulose 5-phosphate <=> D-Fructose 6-phosphate + D-Glyceraldehyde 3-phosphate. D-Fructose 6-phosphate + D-Glyceraldehyde 3-phosphate <=> D-Erythrose 4-phosphate + D-Xylulose 5-phosphate (R01067, EC 2.2.1.1). Catalysed by transketolase: tkt.
9. D-Fructose 6-phosphate <=> alpha-D-Glucose 6-phosphate. alpha-D-Glucose 6-phosphate <=> D-Fructose 6-phosphate (R13199, EC 5.3.1.9). Catalysed by glucose-6-phosphate isomerase: G5S37_21345.
10. alpha-D-Glucose 6-phosphate <=> beta-D-Glucose 6-phosphate (R02739, EC 5.3.1.9). Catalysed by glucose-6-phosphate isomerase: G5S37_21345.

Valine/isoleucine biosynthesis, pyruvate => valine / 2-oxobutanoate => isoleucine (module M00019, complete in this genome):
1. Pyruvate <=> (S)-2-Acetolactate. (S)-2-Acetolactate + CO2 <=> 2 Pyruvate (R00226, EC 2.2.1.6). Catalysed by acetolactate synthase I/II/III large subunit: ilvB (G5S37_23435); acetolactate synthase I/III small subunit: ilvN (G5S37_23430).
2. (S)-2-Acetolactate <=> 3-Hydroxy-3-methyl-2-oxobutanoic acid (R05071, EC 1.1.1.86). Catalysed by ketol-acid reductoisomerase: ilvC (G5S37_00750).
3. 3-Hydroxy-3-methyl-2-oxobutanoic acid => (R)-2,3-Dihydroxy-3-methylbutanoate. (R)-2,3-Dihydroxy-3-methylbutanoate + NADP+ <=> 3-Hydroxy-3-methyl-2-oxobutanoic acid + NADPH + H+ (R04440, EC 1.1.1.86). Catalysed by ketol-acid reductoisomerase: ilvC.
- Alternative to steps 2-3: (S)-2-Acetolactate => (R)-2,3-Dihydroxy-3-methylbutanoate. (R)-2,3-Dihydroxy-3-methylbutanoate + NADP+ <=> (S)-2-Acetolactate + NADPH + H+ (R04439, EC 1.1.1.86). Catalysed by ketol-acid reductoisomerase: ilvC.
4. (R)-2,3-Dihydroxy-3-methylbutanoate <=> 3-Methyl-2-oxobutanoic acid. (R)-2,3-Dihydroxy-3-methylbutanoate <=> 3-Methyl-2-oxobutanoic acid + H2O (R04441, EC 4.2.1.9). Catalysed by dihydroxy-acid dehydratase: ilvD (G5S37_27670), ilvD (G5S37_31650).
5. 3-Methyl-2-oxobutanoic acid <=> L-Valine. L-Valine + 2-Oxoglutarate <=> 3-Methyl-2-oxobutanoic acid + L-Glutamate (R01214, EC 2.6.1.42). Catalysed by branched-chain amino acid aminotransferase: G5S37_05860, ilvE (G5S37_26465).
6. New starting compound: 2-Oxobutanoate <=> (S)-2-Aceto-2-hydroxybutanoate. Pyruvate + 2-Oxobutanoate <=> (S)-2-Aceto-2-hydroxybutanoate + CO2 (R08648, EC 2.2.1.6). Catalysed by acetolactate synthase I/II/III large subunit: ilvB; acetolactate synthase I/III small subunit: ilvN.
7. (S)-2-Aceto-2-hydroxybutanoate <=> (R)-3-Hydroxy-3-methyl-2-oxopentanoate (R05069, EC 1.1.1.86). Catalysed by ketol-acid reductoisomerase: ilvC.
8. (R)-3-Hydroxy-3-methyl-2-oxopentanoate => (R)-2,3-Dihydroxy-3-methylpentanoate. (R)-2,3-Dihydroxy-3-methylpentanoate + NADP+ <=> (R)-3-Hydroxy-3-methyl-2-oxopentanoate + NADPH + H+ (R05068, EC 1.1.1.86). Catalysed by ketol-acid reductoisomerase: ilvC.
9. (R)-2,3-Dihydroxy-3-methylpentanoate <=> (S)-3-Methyl-2-oxopentanoic acid. (R)-2,3-Dihydroxy-3-methylpentanoate <=> (S)-3-Methyl-2-oxopentanoic acid + H2O (R05070, EC 4.2.1.9). Catalysed by dihydroxy-acid dehydratase: ilvD.
10. (S)-3-Methyl-2-oxopentanoic acid <=> L-Isoleucine. L-Isoleucine + 2-Oxoglutarate <=> (S)-3-Methyl-2-oxopentanoic acid + L-Glutamate (R02199, EC 2.6.1.42). Catalysed by branched-chain amino acid aminotransferase: G5S37_05860, ilvE.

Glycolysis (Embden-Meyerhof pathway), glucose => pyruvate (module M00001, complete in this genome):
1. alpha-D-Glucose <=> alpha-D-Glucose 6-phosphate. ATP + alpha-D-Glucose <=> ADP + alpha-D-Glucose 6-phosphate (R01786, EC 2.7.1.2). Catalysed by glucokinase: G5S37_09800, G5S37_17810, G5S37_30855. Alternatively: Polyphosphate + alpha-D-Glucose <=> Polyphosphate + alpha-D-Glucose 6-phosphate (R02189, EC 2.7.1.63). Catalysed by polyphosphate glucokinase: G5S37_02365.
2. alpha-D-Glucose 6-phosphate <=> D-Fructose 6-phosphate. Reaction R13199 (G5S37_21345), as in step 9 of module M00004.
3. D-Fructose 6-phosphate <=> D-Fructose 1,6-bisphosphate. ATP + D-Fructose 6-phosphate <=> ADP + D-Fructose 1,6-bisphosphate (R00756, EC 2.7.1.11). Catalysed by 6-phosphofructokinase 1: G5S37_12600, G5S37_16400; ATP-dependent phosphofructokinase / diphosphate-dependent phosphofructokinase: G5S37_21855.
4. D-Fructose 1,6-bisphosphate <=> Glycerone phosphate + D-Glyceraldehyde 3-phosphate (R01068, EC 4.1.2.13). Catalysed by fructose-bisphosphate aldolase, class II: fbaA (G5S37_21425); fructose-bisphosphate aldolase, class I: G5S37_05715, G5S37_21620.
5. Glycerone phosphate <=> D-Glyceraldehyde 3-phosphate. D-Glyceraldehyde 3-phosphate <=> Glycerone phosphate (R01015, EC 5.3.1.1). Catalysed by triosephosphate isomerase (TIM): G5S37_20380.
6. D-Glyceraldehyde 3-phosphate <=> 3-Phospho-D-glyceroyl phosphate. D-Glyceraldehyde 3-phosphate + Orthophosphate + NAD+ <=> 3-Phospho-D-glyceroyl phosphate + NADH + H+ (R01061, EC 1.2.1.12). Catalysed by glyceraldehyde 3-phosphate dehydrogenase (phosphorylating): gap (G5S37_08785).
7. 3-Phospho-D-glyceroyl phosphate <=> 3-Phospho-D-glycerate. ATP + 3-Phospho-D-glycerate <=> ADP + 3-Phospho-D-glyceroyl phosphate (R01512, EC 2.7.2.3). Catalysed by phosphoglycerate kinase: G5S37_20375.
8. 3-Phospho-D-glycerate <=> 2-Phospho-D-glycerate. 2-Phospho-D-glycerate <=> 3-Phospho-D-glycerate (R01518, EC 5.4.2.11, 5.4.2.12). Catalysed by 2,3-bisphosphoglycerate-independent phosphoglycerate mutase: G5S37_31735; 2,3-bisphosphoglycerate-dependent phosphoglycerate mutase: G5S37_18280.
9. 2-Phospho-D-glycerate <=> Phosphoenolpyruvate. 2-Phospho-D-glycerate <=> Phosphoenolpyruvate + H2O (R00658, EC 4.2.1.11). Catalysed by enolase 1/2/3: eno (G5S37_11810).
10. Phosphoenolpyruvate <=> Pyruvate. ATP + Pyruvate <=> ADP + Phosphoenolpyruvate (R00200, EC 2.7.1.40). Catalysed by pyruvate kinase: pyk (G5S37_12630), pyk (G5S37_25010).

Gluconeogenesis, oxaloacetate => fructose-6P (module M00003, complete in this genome):
1. Oxaloacetate <=> Phosphoenolpyruvate. GTP + Oxaloacetate <=> GDP + Phosphoenolpyruvate + CO2 (R00431, EC 4.1.1.32). Catalysed by phosphoenolpyruvate carboxykinase (GTP): G5S37_02750. Alternatively: ITP + Oxaloacetate <=> IDP + Phosphoenolpyruvate + CO2 (R00726, EC 4.1.1.32). Catalysed by phosphoenolpyruvate carboxykinase (GTP): G5S37_02750. Alternatively: ATP + Oxaloacetate <=> ADP + Phosphoenolpyruvate + CO2 (R00341, EC 4.1.1.49). Catalysed by phosphoenolpyruvate carboxykinase (ATP): pckA (G5S37_12585).
2. Phosphoenolpyruvate <=> 2-Phospho-D-glycerate. Reaction R00658 (eno), as in step 9 of module M00001.
3. 2-Phospho-D-glycerate <=> 3-Phospho-D-glycerate. Reaction R01518 (G5S37_31735, G5S37_18280), as in step 8 of module M00001.
4. 3-Phospho-D-glycerate <=> 3-Phospho-D-glyceroyl phosphate. Reaction R01512 (G5S37_20375), as in step 7 of module M00001.
5. 3-Phospho-D-glyceroyl phosphate <=> D-Glyceraldehyde 3-phosphate. Reaction R01061 (gap), as in step 6 of module M00001.
6. D-Glyceraldehyde 3-phosphate <=> Glycerone phosphate. Reaction R01015 (G5S37_20380), as in step 5 of module M00001.
7. Glycerone phosphate + D-Glyceraldehyde 3-phosphate <=> D-Fructose 1,6-bisphosphate. Reaction R01068 (fbaA, G5S37_05715, G5S37_21620), as in step 4 of module M00001.
8. D-Fructose 1,6-bisphosphate <=> D-Fructose 6-phosphate. D-Fructose 1,6-bisphosphate + H2O <=> D-Fructose 6-phosphate + Orthophosphate (R00762, EC 3.1.3.11). Catalysed by fructose-1,6-bisphosphatase II: glpX (G5S37_06960).

Lysine biosynthesis, DAP aminotransferase pathway, aspartate => lysine (module M00527, complete in this genome):
1. L-Aspartate <=> 4-Phospho-L-aspartate. ATP + L-Aspartate <=> ADP + 4-Phospho-L-aspartate (R00480, EC 2.7.2.4). Catalysed by aspartate kinase: G5S37_03805, G5S37_28170.
2. 4-Phospho-L-aspartate <=> L-Aspartate 4-semialdehyde. L-Aspartate 4-semialdehyde + Orthophosphate + NADP+ <=> 4-Phospho-L-aspartate + NADPH + H+ (R02291, EC 1.2.1.11). Catalysed by aspartate-semialdehyde dehydrogenase: G5S37_29985.
3. L-Aspartate 4-semialdehyde <=> (2S,4S)-4-Hydroxy-2,3,4,5-tetrahydrodipicolinate. L-Aspartate 4-semialdehyde + Pyruvate <=> (2S,4S)-4-Hydroxy-2,3,4,5-tetrahydrodipicolinate + H2O (R10147, EC 4.3.3.7). Catalysed by 4-hydroxy-tetrahydrodipicolinate synthase: G5S37_18745.
4. (2S,4S)-4-Hydroxy-2,3,4,5-tetrahydrodipicolinate <=> 2,3,4,5-Tetrahydrodipicolinate. 2,3,4,5-Tetrahydrodipicolinate + NAD+ + H2O <=> (2S,4S)-4-Hydroxy-2,3,4,5-tetrahydrodipicolinate + NADH + H+ (R04198, EC 1.17.1.8). Catalysed by 4-hydroxy-tetrahydrodipicolinate reductase: G5S37_18750. Alternatively: 2,3,4,5-Tetrahydrodipicolinate + NADP+ + H2O <=> (2S,4S)-4-Hydroxy-2,3,4,5-tetrahydrodipicolinate + NADPH + H+ (R04199, EC 1.17.1.8). Catalysed by 4-hydroxy-tetrahydrodipicolinate reductase: G5S37_18750.
5. 2,3,4,5-Tetrahydrodipicolinate <=> LL-2,6-Diaminoheptanedioate. LL-2,6-Diaminoheptanedioate + 2-Oxoglutarate <=> 2,3,4,5-Tetrahydrodipicolinate + L-Glutamate + H2O (R07613, EC 2.6.1.83). Catalysed by LL-diaminopimelate aminotransferase: G5S37_05075.
6. LL-2,6-Diaminoheptanedioate <=> meso-2,6-Diaminoheptanedioate (R02735, EC 5.1.1.7). Catalysed by diaminopimelate epimerase: G5S37_18735.
7. meso-2,6-Diaminoheptanedioate <=> L-Lysine. meso-2,6-Diaminoheptanedioate <=> L-Lysine + CO2 (R00451, EC 4.1.1.20). Catalysed by diaminopimelate decarboxylase: lysA (G5S37_16170).

Deoxyribonucleotide biosynthesis, ADP/GDP/CDP/UDP => dATP/dGTP/dCTP/dUTP (module M00053, complete in this genome):
1. ADP <=> dADP. dADP + Thioredoxin disulfide + H2O <=> Thioredoxin + ADP (R02017, EC 1.17.4.1). Catalysed by ribonucleoside-diphosphate reductase alpha chain: G5S37_19410; ribonucleoside-diphosphate reductase beta chain: G5S37_19405.
2. dADP <=> dATP. ATP + dADP <=> ADP + dATP (R01137, EC 2.7.4.6). Catalysed by nucleoside-diphosphate kinase: ndk (G5S37_01915).
3. New starting compound: GDP <=> dGDP. dGDP + Thioredoxin disulfide + H2O <=> GDP + Thioredoxin (R02019, EC 1.17.4.1). Catalysed by ribonucleoside-diphosphate reductase alpha chain: G5S37_19410; ribonucleoside-diphosphate reductase beta chain: G5S37_19405.
4. dGDP <=> dGTP. ATP + dGDP <=> ADP + dGTP (R01857, EC 2.7.4.6). Catalysed by nucleoside-diphosphate kinase: ndk.
5. New starting compound: CDP <=> dCDP. dCDP + Thioredoxin disulfide + H2O <=> Thioredoxin + CDP (R02024, EC 1.17.4.1). Catalysed by ribonucleoside-diphosphate reductase alpha chain: G5S37_19410; ribonucleoside-diphosphate reductase beta chain: G5S37_19405.
6. dCDP <=> dCTP. ATP + dCDP <=> ADP + dCTP (R02326, EC 2.7.4.6). Catalysed by nucleoside-diphosphate kinase: ndk.
7. New starting compound: UDP <=> dUDP. dUDP + Thioredoxin disulfide + H2O <=> Thioredoxin + UDP (R02018, EC 1.17.4.1). Catalysed by ribonucleoside-diphosphate reductase alpha chain: G5S37_19410; ribonucleoside-diphosphate reductase beta chain: G5S37_19405.
8. dUDP <=> dUTP. ATP + dUDP <=> ADP + dUTP (R02331, EC 2.7.4.6). Catalysed by nucleoside-diphosphate kinase: ndk.

PreQ1 biosynthesis, GTP => 7-Aminomethyl-7-deazaguanine (module M00988, complete in this genome):
1. GTP <=> Formamidopyrimidine nucleoside triphosphate. Reaction R00428 (G5S37_07315), as in step 1 of module M00126.
2. Formamidopyrimidine nucleoside triphosphate <=> 2,5-Diaminopyrimidine nucleoside triphosphate. Reaction R05046 (G5S37_07315), as in step 2 of module M00126.
3. 2,5-Diaminopyrimidine nucleoside triphosphate <=> 2,5-Diamino-6-(5'-triphosphoryl-3',4'-trihydroxy-2'-oxopentyl)-amino-4-oxopyrimidine. Reaction R05048 (G5S37_07315), as in step 3 of module M00126.
4. 2,5-Diamino-6-(5'-triphosphoryl-3',4'-trihydroxy-2'-oxopentyl)-amino-4-oxopyrimidine <=> 7,8-Dihydroneopterin 3'-triphosphate. Reaction R04639 (G5S37_07315), as in step 4 of module M00126.
5. 7,8-Dihydroneopterin 3'-triphosphate <=> 6-Carboxy-5,6,7,8-tetrahydropterin. 7,8-Dihydroneopterin 3'-triphosphate + H2O <=> 6-Carboxy-5,6,7,8-tetrahydropterin + Acetaldehyde + Triphosphate (R09959, EC 4.1.2.50). Catalysed by 6-pyruvoyltetrahydropterin/6-carboxytetrahydropterin synthase: queD (G5S37_07995).
